Others in Salmonella enterica subsp enterica serovar Agona str 31 H 09
Subsystem of AGORA2 Salmonella enterica subsp enterica serovar Agona str 31 H 09, a genome-scale metabolic model of Salmonella enterica subsp enterica serovar Agona str 31 H 09, version 2.01. It holds 7 reactions and 10 genes.

reaction | equation | compartment | EC | gene rule | PMID
CRNCDH: Carnityl-CoA dehydratse | L-Carnitinyl-CoA <-> crotonobetainyl-CoA + H2O | cytosol | 4.2.1.149 | WP_000004376.1 or SA31_RS11420 | -
DHBS: 2,3-dihydroxybenzoate adenylate synthase | 2,3-Dihydroxybenzoate + ATP + H+ -> (2,3-Dihydroxybenzoyl)adenylate + Diphosphate | cytosol | 2.7.7.58 | SA31_RS10100 | -
PARGIH: Protein arginine iminohydrolase | L-Arginyl-Protein + H2O + H+ <-> Ammonium + Protein L-citrulline | cytosol | - | SA31_RS10445 | -
PRODTHLOX: NADPH protein-disulfide oxidoreductase | NADP+ + Protein dithiol <-> H+ + NADPH + Protein disulfide | cytosol | - | SA31_RS12770 | -
TCBO: Tricarballylate oxidase | Ubiquinone-8 + Tricarballylate -> cis-Aconitate + Ubiquinol-8 | cytosol | - | SA31_RS19350 and SA31_RS19345 | -
TPRDPCOAS: triphosphoribosyl-dephospho-CoA synthase | ATP + Dephospho-CoA + H+ <-> Adenine + 2-(5-triphosphoribosyl)-3-dephospho-CoA | cytosol | - | WP_000706208.1 or SA31_RS15465 | -
TRDOXOX: Peptide-methionine thioredoxin-disulfide S-oxidoreductase | H2O + Peptide-L-methionine + Oxidized thioredoxin <-> Peptide-L-methionine (R)-S-oxide + Reduced thioredoxin | cytosol | - | SA31_RS20100 | -

Genes: WP_000004376.1, SA31_RS11420, SA31_RS10100, SA31_RS10445, SA31_RS12770, SA31_RS19350, SA31_RS19345, WP_000706208.1, SA31_RS15465, SA31_RS20100